Porphyrin and chlorophyll metabolism in an organism or community that the file does not name
Subsystem of bin66.mdl (vicru93/Community-scale-metabolic-modelling-in-AD), a genome-scale metabolic model of an organism or community that the file does not name. It holds 22 reactions and 21 genes.
The model file names no subsystems; reactions are grouped by the subsystem or pathway that their identifiers have in BiGG, VMH, KEGG or MetaCyc, so a group may be only a fragment of its pathway.

- 4 H+ + UroporphyrinogenI -> 4 CO2 + CoproporphyrinogenI in the cytosol. Uroporphyrinogen I carboxy-lyase (EC 4.1.1.37), encoded by bin66.fa_assembly.RAST.CDS.252_mRNA and bin66.fa_assembly.RAST.CDS.252.
- ATP + H+ + Cob(I)yrinate diamide -> Triphosphate + Adenosyl cobyrinate diamide in the cytosol. ATP:cob(I)yrinic acid-a,c-diamide Cobeta-adenosyltransferase (EC 2.5.1.17), encoded by bin66.fa_assembly.RAST.CDS.1512_mRNA and bin66.fa_assembly.RAST.CDS.1512.
- 2 ATP + Reduced-Flavoproteins + 2 Cbi(II) <-> 3 H+ + 2 Triphosphate + 2 Adenosyl cobinamide + Oxidized-Flavoproteins in the cytosol. [c0] (EC 2.5.1.17), encoded by bin66.fa_assembly.RAST.CDS.1512_mRNA and bin66.fa_assembly.RAST.CDS.1512.
- ATP + Cbl <-> Calomide + Triphosphate in the cytosol. ATP:cob(I)alamin Co-beta-adenosyltransferase (EC 2.5.1.17), encoded by bin66.fa_assembly.RAST.CDS.1512_mRNA and bin66.fa_assembly.RAST.CDS.1512.
- ATP + Adenosyl cobinamide -> Adenosyl cobinamide phosphate + ADP + H+ in the cytosol. Adenosyl cobinamide kinase (EC 2.7.1.156), no gene assigned.
- GTP + Adenosyl cobinamide phosphate -> Adenosylcobinamide-GDP + PPi + H+ in the cytosol. Adenosyl cobinamide phosphate guanyltransferase (EC 2.7.7.62), no gene assigned.
- alpha-Ribazole + Adenosylcobinamide-GDP -> H+ + GMP + Calomide in the cytosol. Adenosylcobalamin 5'-phosphate synthase (EC 2.7.8.26), no gene assigned.
- 2 5-Aminolevulinate -> 2 H2O + H+ + Porphobilinogen in the cytosol. 5-aminolevulinate hydro-lyase (adding 5-aminolevulinate and cyclizing; porphobilinogen-forming) (EC 4.2.1.24), encoded by bin66.fa_assembly.RAST.CDS.1676_mRNA and bin66.fa_assembly.RAST.CDS.1676.
- H2O + 4 Porphobilinogen -> 4 NH3 + Hydroxymethylbilane in the cytosol. porphobilinogen:(4-[2-carboxyethyl]-3-[carboxymethyl]pyrrol-2-yl)methyltransferase (hydrolysing) (EC 4.3.1.8, 2.5.1.61), encoded by bin66.fa_assembly.RAST.CDS.201 and bin66.fa_assembly.RAST.CDS.986_mRNA and bin66.fa_assembly.RAST.CDS.201_mRNA and bin66.fa_assembly.RAST.CDS.986.
- Hydroxymethylbilane <-> H2O + UroporphyrinogenIII in the cytosol. Hydroxymethylbilane hydro-lyase(cyclizing) (EC 4.2.1.75), encoded by bin66.fa_assembly.RAST.CDS.1473.
- 4 H+ + UroporphyrinogenIII -> 4 CO2 + CoproporphyrinogenIII in the cytosol. Uroporphyrinogen-III carboxy-lyase (EC 4.1.1.37), encoded by bin66.fa_assembly.RAST.CDS.252_mRNA and bin66.fa_assembly.RAST.CDS.252.
- 2 S-Adenosyl-L-methionine + CoproporphyrinogenIII -> 2 CO2 + 2 L-Methionine + ProtoporphyrinogenIX + 2 5'-Deoxyadenosine in the cytosol. coproporphyrinogen-III:S-adenosyl-L-methionine oxidoreductase(decarboxylating) (EC 1.3.99.22, 1.3.98.3), encoded by bin66.fa_assembly.RAST.CDS.251 and bin66.fa_assembly.RAST.CDS.251_mRNA.
- 3 O2 + 2 ProtoporphyrinogenIX -> 6 H2O + 2 Protoporphyrin in the cytosol. Protoporphyrinogen-IX:oxygen oxidoreductase (EC 1.3.3.4), encoded by bin66.fa_assembly.RAST.CDS.250 and bin66.fa_assembly.RAST.CDS.250_mRNA.
- Protoporphyrin + Fe2+ <-> Heme + 2 H+ in the cytosol. protoheme ferro-lyase (protoporphyrin-forming) (EC 4.99.1.1), encoded by bin66.fa_assembly.RAST.CDS.218 and bin66.fa_assembly.RAST.CDS.218_mRNA.
- 3 O2 + ProtoporphyrinogenIX <-> 3 H2O2 + Protoporphyrin in the cytosol. protoporphyrinogen oxidase (EC 1.3.3.4), encoded by bin66.fa_assembly.RAST.CDS.250 and bin66.fa_assembly.RAST.CDS.250_mRNA.
- 5-Aminolevulinate <-> L-Glutamate1-semialdehyde in the cytosol. (S)-4-Amino-5-oxopentanoate 4,5-aminomutase (EC 5.4.3.8), encoded by bin66.fa_assembly.RAST.CDS.1743_mRNA and bin66.fa_assembly.RAST.CDS.1743.
- ATP + H+ + Cobinamide -> Triphosphate + Adenosyl cobinamide in the cytosol. ATP:cobinamide Cobeta-adenosyltransferase (EC 2.5.1.17), encoded by bin66.fa_assembly.RAST.CDS.1512_mRNA and bin66.fa_assembly.RAST.CDS.1512.
- O2 + 4 H+ + 4 Fe2+ -> 2 H2O + 4 fe3 in the cytosol. Fe(II):oxygen oxidoreductase (EC 1.16.3.1), encoded by bin66.fa_assembly.RAST.CDS.1708 and bin66.fa_assembly.RAST.CDS.1708_mRNA.
- NAD + Precorrin 2 -> Sirohydrochlorin + NADH + 2 H+ in the cytosol. S-Adenosyl-L-methionine:uroporphyrin-III C-methyltransferase (EC 1.3.1.76), no gene assigned.
- Sirohydrochlorin + Fe2+ -> 2 H+ + Siroheme in the cytosol. S-Adenosyl-L-methionine:uroporphyrin-III C-methyltransferase (EC 4.99.1.4), no gene assigned.
- Nicotinate ribonucleotide + Dimethylbenzimidazole -> H+ + Niacin + alpha-Ribazole 5'-phosphate in the cytosol. Nicotinate-nucleotide:dimethylbenzimidazole phospho-D-ribosyltransferase (EC 2.4.2.21), no gene assigned.
- alpha-Ribazole 5'-phosphate + H2O -> alpha-Ribazole + Phosphate in the cytosol. alpha-ribazole 5-phosphate phosphatase (EC 3.1.3.73), no gene assigned.

Genes: bin66.fa_assembly.RAST.CDS.252_mRNA, bin66.fa_assembly.RAST.CDS.252, bin66.fa_assembly.RAST.CDS.201, bin66.fa_assembly.RAST.CDS.986_mRNA, bin66.fa_assembly.RAST.CDS.201_mRNA, bin66.fa_assembly.RAST.CDS.986, bin66.fa_assembly.RAST.CDS.1473, bin66.fa_assembly.RAST.CDS.1512_mRNA, bin66.fa_assembly.RAST.CDS.1512, bin66.fa_assembly.RAST.CDS.1676_mRNA, bin66.fa_assembly.RAST.CDS.1676, bin66.fa_assembly.RAST.CDS.1743_mRNA, bin66.fa_assembly.RAST.CDS.1743, bin66.fa_assembly.RAST.CDS.251, bin66.fa_assembly.RAST.CDS.251_mRNA, bin66.fa_assembly.RAST.CDS.250, bin66.fa_assembly.RAST.CDS.250_mRNA, bin66.fa_assembly.RAST.CDS.1708, bin66.fa_assembly.RAST.CDS.1708_mRNA, bin66.fa_assembly.RAST.CDS.218, bin66.fa_assembly.RAST.CDS.218_mRNA